SRR9274702.asm1 (Gibbons-Lab/2021_microbiome_course_data): Lysine biosynthesis
Organism: an organism or community that the file does not name
4 reactions and 3 genes.
The model file names no subsystems; reactions are grouped by the subsystem or pathway that their identifiers have in BiGG, VMH, KEGG or MetaCyc, so a group may be only a fragment of its pathway.

1. Dihydrodipicolinate reductase (NADH) reversible (DHDPRx_r), EC 1.3.1.26
   2,3-Dihydrodipicolinate + H+ + NADH -> NAD+ + 2,3,4,5-Tetrahydrodipicolinate  (cytosol)
   Genes: k141_52_16

2. L-2,3,4,5-tetrahydrodipicolinate N2-acetyltransferase (THPAT), EC 2.3.1.-, 2.3.1.89
   Acetyl-CoA + H2O + 2,3,4,5-Tetrahydrodipicolinate <-> CoA + N-Acetyl-L-2-amino-6-oxopimelate  (cytosol)

3. E N-acetyl-L,L-diaminopimelate aminotransferase (ADAPAT), EC 2.6.1.-
   L-Glutamate + N-Acetyl-L-2-amino-6-oxopimelate <-> 2-Oxoglutarate + N6-Acetyl-LL-2,6-diaminoheptanedioate  (cytosol)
   Genes: k141_53_96

4. N-acetyl-L,L-diaminopimelate deacetylase (DAPDA), EC 3.5.1.47
   H2O + N6-Acetyl-LL-2,6-diaminoheptanedioate <-> LL-2,6-Diaminoheptanedioate + Acetate  (cytosol)
   Genes: k141_1_15